# Exopolysaccharide biosynthesis - Paenibacillus sp. FSL R5-0912
KEGG pathway paeq00543
Organism: Paenibacillus sp. FSL R5-0912 (Prokaryotes > Bacteria > Bacilli > Paenibacillus)
Genes are placed on KEGG's reference pathway by orthology. The organism may not use every step.
Class: Metabolism > Glycan biosynthesis and metabolism

Extracellular polysaccharides or exopolysaccharides (EPS) are diverse macromolecules synthesized by microorganisms and secreted into the surrounding environment. Major parts of biofilms for bacterial communities are formed by exopolysaccharides, such as colonic acid, alginate, Psl polysaccharide, poly-N-acetyl-glucosamine and vibrio polysaccharide. Other examples of EPSs include amylovoran and stewartan in plant-pathogenic bacteria, as well as industrially used xanthan.

## Genes
- R50912_01260: hypothetical protein [K16710]
- R50912_31635: UDP-phosphate N-acetylglucosaminyl 1-phosphate transferase [K02851; EC 2.7.8.33, 2.7.8.35]
- R50912_01790: glycosyl transferase family 1 [K20999]
- R50912_30925: serine acetyltransferase [K00640; EC 2.3.1.30]
